One subsystem of EMBL GEMs Corynebacterium falsenii 355 CFAL, a genome-scale metabolic model of Corynebacterium falsenii 355 CFAL: 14 reactions and 15 genes.
The model file names no subsystems; reactions are grouped by the subsystem or pathway that their identifiers have in BiGG, VMH, KEGG or MetaCyc, so a group may be only a fragment of its pathway.

reaction | equation | compartment | EC | gene rule | PMID
Phosphoribosylpyrophosphate synthetase | ATP + Alpha-D-Ribose 5-phosphate <=> AMP + H+ + 5-Phospho-alpha-D-ribose 1-diphosphate | cytosol | 2.7.6.1 | WP_048738425.1 | -
ATP phosphoribosyltransferase | ATP + 5-Phospho-alpha-D-ribose 1-diphosphate => Diphosphate + 1-(5-Phosphoribosyl)-ATP | cytosol | 2.4.2.17 | WP_048737919.1 | -
Phosphoribosyl-ATP pyrophosphatase | H2O + 1-(5-Phosphoribosyl)-ATP => H+ + Diphosphate + 1-(5-Phosphoribosyl)-AMP | cytosol | 3.6.1.31 | WP_048737921.1 | -
Phosphoribosyl-AMP cyclohydrolase | H2O + 1-(5-Phosphoribosyl)-AMP => 1-(5-Phosphoribosyl)-5-[(5-phosphoribosylamino)methylideneamino]imidazole-4-carboxamide | cytosol | 3.5.4.19 | WP_048736779.1 | -
1-(5-phosphoribosyl)-5-[(5-phosphoribosylamino)methylideneamino)imidazole-4-carboxamide isomerase | 1-(5-Phosphoribosyl)-5-[(5-phosphoribosylamino)methylideneamino]imidazole-4-carboxamide <=> 5-[(5-phospho-1-deoxyribulos-1-ylamino)methylideneamino]-1-(5-phosphoribosyl)imidazole-4-carboxamide | cytosol | 5.3.1.16 | WP_048736774.1 | -
Imidazole-glycerol-3-phosphate synthase | L-Glutamine + 5-[(5-phospho-1-deoxyribulos-1-ylamino)methylideneamino]-1-(5-phosphoribosyl)imidazole-4-carboxamide => 5-Amino-1-(5-Phospho-D-ribosyl)imidazole-4-carboxamide + D-erythro-1-(Imidazol-4-yl)glycerol 3-phosphate + L-Glutamate + H+ | cytosol | 4.1.3.- | WP_048736777.1 | -
Imidazoleglycerol-phosphate dehydratase | D-erythro-1-(Imidazol-4-yl)glycerol 3-phosphate => H2O + 3-(Imidazol-4-yl)-2-oxopropyl phosphate | cytosol | 4.2.1.19 | WP_048736771.1 | -
Histidinol-phosphate transaminase | L-Glutamate + 3-(Imidazol-4-yl)-2-oxopropyl phosphate => 2-Oxoglutarate + L-Histidinol phosphate | cytosol | 2.6.1.9 | WP_048736769.1 or WP_048738827.1 | -
Histidinol-phosphatase | H2O + L-Histidinol phosphate => L-Histidinol + Phosphate | cytosol | 3.1.3.15 | WP_082149948.1 | -
Histidinol dehydrogenase | H2O + L-Histidinol + 2 NAD+ => 3 H+ + L-Histidine + 2 NADH | cytosol | 1.1.1.23 | WP_048736768.1 | -
Histidase r | L-Histidine => Ammonium + Urocanate | cytosol | 4.3.1.3 | WP_048737107.1 | -
Urocanase | H2O + Urocanate => 4-Imidazolone-5-propanoate | cytosol | 4.2.1.49 | WP_048737105.1 | -
Imidazolonepropionase | H2O + 4-Imidazolone-5-propanoate => H+ + N-Formimidoyl-L-glutamate | cytosol | 3.5.2.7 | WP_048737104.1 | -
Formimidoylglutamase | H+ + H2O + N-Formimidoyl-L-glutamate => L-Glutamate + Formamide | cytosol | 3.5.3.8 | WP_048737112.1 | -

Genes: WP_048737919.1, WP_048737112.1, WP_048737107.1, WP_048736768.1, WP_082149948.1, WP_048736769.1, WP_048738827.1, WP_048736777.1, WP_048736771.1, WP_048737104.1, WP_048736779.1, WP_048737921.1, WP_048736774.1, WP_048738425.1, WP_048737105.1

Subsystem: Histidine metabolism